Carbon metabolism - Chlamydia gallinacea
KEGG pathway cgz01200
Organism: Chlamydia gallinacea (Prokaryotes > Bacteria > Chlamydiota > Chlamydia)
Genes are placed on KEGG's reference pathway by orthology. The organism may not use every step.
Class: Pathway map

Carbon metabolism is the most basic aspect of life. This map presents an overall view of central carbon metabolism, where the number of carbons is shown for each compound denoted by a circle, excluding a cofactor (CoA, CoM, THF, or THMPT) that is replaced by an asterisk. The map contains carbon utilization pathways of glycolysis (map00010), pentose phosphate pathway (map00030), and citrate cycle (map00020), and six known carbon fixation pathways (map00710 and map00720) as well as some pathways of methane metabolism (map00680). The six carbon fixation pathways are: (1) reductive pentose phosphate cycle (Calvin cycle) in plants and cyanobacteria that perform oxygenic photosynthesis, (2) reductive citrate cycle in photosynthetic green sulfur bacteria and some chemolithoautotrophs, (3) 3-hydroxypropionate bi-cycle in photosynthetic green nonsulfur bacteria, two variants of 4-hydroxybutyrate pathways in Crenarchaeota called (4) hydroxypropionate-hydroxybutyrate cycle and (5) dicarboxylate-hydroxybutyrate cycle, and (6) reductive acetyl-CoA pathway in methanogenic bacteria.

## Glycolysis, core module involving three-carbon compounds (module M00002, complete in this genome)
1) Glycerone phosphate <=> D-Glyceraldehyde 3-phosphate. D-Glyceraldehyde 3-phosphate <=> Glycerone phosphate (R01015, EC 5.3.1.1). Catalysed by triosephosphate isomerase (TIM): M787_003385.
2) D-Glyceraldehyde 3-phosphate <=> 3-Phospho-D-glyceroyl phosphate. D-Glyceraldehyde 3-phosphate + Orthophosphate + NAD+ <=> 3-Phospho-D-glyceroyl phosphate + NADH + H+ (R01061, EC 1.2.1.12). Catalysed by glyceraldehyde 3-phosphate dehydrogenase (phosphorylating): M787_002500.
3) 3-Phospho-D-glyceroyl phosphate <=> 3-Phospho-D-glycerate. ATP + 3-Phospho-D-glycerate <=> ADP + 3-Phospho-D-glyceroyl phosphate (R01512, EC 2.7.2.3). Catalysed by phosphoglycerate kinase: pgk (M787_002235).
4) 3-Phospho-D-glycerate <=> 2-Phospho-D-glycerate. 2-Phospho-D-glycerate <=> 3-Phospho-D-glycerate (R01518, EC 5.4.2.11). Catalysed by 2,3-bisphosphoglycerate-dependent phosphoglycerate mutase: M787_001355.
5) 2-Phospho-D-glycerate <=> Phosphoenolpyruvate. 2-Phospho-D-glycerate <=> Phosphoenolpyruvate + H2O (R00658, EC 4.2.1.11). Catalysed by enolase 1/2/3: M787_001655.
6) Phosphoenolpyruvate => Pyruvate. ATP + Pyruvate <=> ADP + Phosphoenolpyruvate (R00200, EC 2.7.1.40). Catalysed by pyruvate kinase: M787_000240.

## Pentose phosphate pathway, oxidative phase, glucose-6P => ribulose-5P (module M00006, complete in this genome)
1) beta-D-Glucose 6-phosphate => D-Glucono-1,5-lactone 6-phosphate. beta-D-Glucose 6-phosphate + NADP+ <=> D-Glucono-1,5-lactone 6-phosphate + NADPH + H+ (R02736, EC 1.1.1.363, 1.1.1.49). Catalysed by glucose-6-phosphate 1-dehydrogenase: M787_004450. Alternatively: beta-D-Glucose 6-phosphate + NAD+ <=> D-Glucono-1,5-lactone 6-phosphate + NADH + H+ (R10907, EC 1.1.1.363). Catalysed by glucose-6-phosphate 1-dehydrogenase: M787_004450.
2) D-Glucono-1,5-lactone 6-phosphate => 6-Phospho-D-gluconate. D-Glucono-1,5-lactone 6-phosphate + H2O <=> 6-Phospho-D-gluconate (R02035, EC 3.1.1.31). Catalysed by 6-phosphogluconolactonase: M787_004445.
3) 6-Phospho-D-gluconate => D-Ribulose 5-phosphate. 6-Phospho-D-gluconate + NADP+ <=> D-Ribulose 5-phosphate + CO2 + NADPH + H+ (R01528, EC 1.1.1.44). Catalysed by 6-phosphogluconate dehydrogenase: M787_003925. Alternatively: 6-Phospho-D-gluconate + NAD+ <=> D-Ribulose 5-phosphate + CO2 + NADH + H+ (R10221, EC 1.1.1.343). Catalysed by 6-phosphogluconate dehydrogenase: M787_003925.

## Citrate cycle, second carbon oxidation, 2-oxoglutarate => oxaloacetate (module M00011, complete in this genome)
1) 2-Oxoglutarate + Enzyme N6-(lipoyl)lysine => [Dihydrolipoyllysine-residue succinyltransferase] S-succinyldihydrolipoyllysine. 2-Oxoglutarate + Thiamin diphosphate <=> 3-Carboxy-1-hydroxypropyl-ThPP + CO2 (R00621, EC 1.2.4.2). Catalysed by 2-oxoglutarate dehydrogenase E1 component: M787_003865. Then: 3-Carboxy-1-hydroxypropyl-ThPP + Enzyme N6-(lipoyl)lysine <=> [Dihydrolipoyllysine-residue succinyltransferase] S-succinyldihydrolipoyllysine + Thiamin diphosphate (R03316, EC 1.2.4.2). Catalysed by 2-oxoglutarate dehydrogenase E1 component: M787_003865. Alternatively: 2-Oxoglutarate + Enzyme N6-(lipoyl)lysine <=> [Dihydrolipoyllysine-residue succinyltransferase] S-succinyldihydrolipoyllysine + CO2 (R01700, EC 1.2.4.2). Catalysed by 2-oxoglutarate dehydrogenase E1 component: M787_003865.
2) [Dihydrolipoyllysine-residue succinyltransferase] S-succinyldihydrolipoyllysine => Succinyl-CoA + Enzyme N6-(dihydrolipoyl)lysine. Succinyl-CoA + Enzyme N6-(dihydrolipoyl)lysine <=> CoA + [Dihydrolipoyllysine-residue succinyltransferase] S-succinyldihydrolipoyllysine (R02570, EC 2.3.1.61). Catalysed by 2-oxoglutarate dehydrogenase E2 component (dihydrolipoamide succinyltransferase): M787_003020, M787_003870.
3) Enzyme N6-(dihydrolipoyl)lysine => Enzyme N6-(lipoyl)lysine. Enzyme N6-(dihydrolipoyl)lysine + NAD+ <=> Enzyme N6-(lipoyl)lysine + NADH + H+ (R07618, EC 1.8.1.4). Catalysed by dihydrolipoyl dehydrogenase: M787_001505.
4) Succinyl-CoA <=> Succinate. ATP + Succinate + CoA <=> ADP + Orthophosphate + Succinyl-CoA (R00405, EC 6.2.1.5). Catalysed by succinyl-CoA synthetase alpha subunit: M787_000775; succinyl-CoA synthetase beta subunit: M787_000780.
5) Succinate <=> Fumarate. Quinone + Succinate <=> Hydroquinone + Fumarate (R02164, EC 1.3.5.1). Catalysed by succinate dehydrogenase flavoprotein subunit: M787_001680; succinate dehydrogenase iron-sulfur subunit: M787_001675; succinate dehydrogenase cytochrome b subunit: M787_001685.
6) Fumarate <=> (S)-Malate. (S)-Malate <=> Fumarate + H2O (R01082, EC 4.2.1.2). Catalysed by fumarate hydratase, class II: M787_000590.
7) (S)-Malate <=> Oxaloacetate. (S)-Malate + NAD+ <=> Oxaloacetate + NADH + H+ (R00342, EC 1.1.1.37). Catalysed by malate dehydrogenase: M787_000520.

## Pentose phosphate pathway, non-oxidative phase, fructose-6P => ribose-5P (module M00007, complete in this genome)
1) D-Fructose 6-phosphate + D-Glyceraldehyde 3-phosphate <=> D-Erythrose 4-phosphate + D-Xylulose 5-phosphate (R01067, EC 2.2.1.1). Catalysed by transketolase: M787_001185.
2) D-Erythrose 4-phosphate + D-Fructose 6-phosphate <=> Sedoheptulose 7-phosphate + D-Glyceraldehyde 3-phosphate. Sedoheptulose 7-phosphate + D-Glyceraldehyde 3-phosphate <=> D-Erythrose 4-phosphate + D-Fructose 6-phosphate (R08575, EC 2.2.1.2). Catalysed by transaldolase: M787_000310.
3) Sedoheptulose 7-phosphate + D-Glyceraldehyde 3-phosphate <=> D-Ribose 5-phosphate + D-Xylulose 5-phosphate (R01641, EC 2.2.1.1). Catalysed by transketolase: M787_001185.
4) D-Xylulose 5-phosphate <=> D-Ribulose 5-phosphate. D-Ribulose 5-phosphate <=> D-Xylulose 5-phosphate (R01529, EC 5.1.3.1). Catalysed by ribulose-phosphate 3-epimerase: M787_004500.
5) D-Ribulose 5-phosphate <=> D-Ribose 5-phosphate. Reaction R01056. No gene is listed for this step.

## Glycolysis (Embden-Meyerhof pathway), glucose => pyruvate (module M00001, partly present)
1) alpha-D-Glucose => alpha-D-Glucose 6-phosphate. Reaction R01786 or R02189 or R09085. No gene is listed for this step.
2) alpha-D-Glucose 6-phosphate <=> D-Fructose 6-phosphate (R13199, EC 5.3.1.9). Catalysed by glucose-6-phosphate isomerase: M787_000525.
3) D-Fructose 6-phosphate => D-Fructose 1,6-bisphosphate. ATP + D-Fructose 6-phosphate <=> ADP + D-Fructose 1,6-bisphosphate (R00756, EC 2.7.1.11). Catalysed by 6-phosphofructokinase 1: M787_004650.
4) D-Fructose 1,6-bisphosphate <=> Glycerone phosphate + D-Glyceraldehyde 3-phosphate (R01068, EC 4.1.2.13). Catalysed by fructose-bisphosphate aldolase, class I: M787_004255.
5) Glycerone phosphate <=> D-Glyceraldehyde 3-phosphate. Reaction R01015 (M787_003385), as in step 1 of module M00002.
6) D-Glyceraldehyde 3-phosphate <=> 3-Phospho-D-glyceroyl phosphate. Reaction R01061 (M787_002500), as in step 2 of module M00002.
7) 3-Phospho-D-glyceroyl phosphate <=> 3-Phospho-D-glycerate. Reaction R01512 (pgk), as in step 3 of module M00002.
8) 3-Phospho-D-glycerate <=> 2-Phospho-D-glycerate. Reaction R01518 (M787_001355), as in step 4 of module M00002.
9) 2-Phospho-D-glycerate <=> Phosphoenolpyruvate. Reaction R00658 (M787_001655), as in step 5 of module M00002.
10) Phosphoenolpyruvate => Pyruvate. Reaction R00200 (M787_000240), as in step 6 of module M00002.

## Further reactions
Acetyl-CoA => Malonyl-CoA. ATP + Acetyl-CoA + HCO3- <=> ADP + Orthophosphate + Malonyl-CoA (R00742, EC 6.4.1.2). Catalysed by acetyl-CoA carboxylase, biotin carboxylase subunit: M787_004515; acetyl-CoA carboxylase carboxyl transferase subunit alpha: M787_003685; acetyl-CoA carboxylase carboxyl transferase subunit beta: M787_003520; acetyl-CoA carboxylase biotin carboxyl carrier protein: M787_004510.
D-Erythrose 4-phosphate + Glycerone phosphate => Sedoheptulose 1,7-bisphosphate. Sedoheptulose 1,7-bisphosphate <=> Glycerone phosphate + D-Erythrose 4-phosphate (R01829, EC 4.1.2.13). Catalysed by fructose-bisphosphate aldolase, class I: M787_004255.
Glycine => L-Serine. 5,10-Methylenetetrahydrofolate + Glycine + H2O <=> Tetrahydrofolate + L-Serine (R00945, EC 2.1.2.1). Catalysed by glycine hydroxymethyltransferase: M787_003055.
Glycine => Ammonia. Glycine + Tetrahydrofolate + NAD+ <=> 5,10-Methylenetetrahydrofolate + Ammonia + CO2 + NADH + H+ (R01221, EC 1.4.1.27). Catalysed by dihydrolipoyl dehydrogenase: M787_001505; glycine cleavage system H protein: M787_003585.
10-Formyltetrahydrofolate => 5,10-Methenyltetrahydrofolate. 5,10-Methenyltetrahydrofolate + H2O <=> 10-Formyltetrahydrofolate + H+ (R01655, EC 3.5.4.9). Catalysed by methylenetetrahydrofolate dehydrogenase (NADP+) / methenyltetrahydrofolate cyclohydrolase: M787_004000.
5,10-Methenyltetrahydrofolate => 5,10-Methylenetetrahydrofolate. 5,10-Methylenetetrahydrofolate + NADP+ <=> 5,10-Methenyltetrahydrofolate + NADPH (R01220, EC 1.5.1.5). Catalysed by methylenetetrahydrofolate dehydrogenase (NADP+) / methenyltetrahydrofolate cyclohydrolase: M787_004000.
Dihydrolipoylprotein => Lipoylprotein. Dihydrolipoylprotein + NAD+ <=> Lipoylprotein + NADH + H+ (R03815, EC 1.8.1.4). Catalysed by dihydrolipoyl dehydrogenase: M787_001505.
Pyruvate => Acetyl-CoA. Pyruvate + CoA + NAD+ <=> Acetyl-CoA + CO2 + NADH + H+ (R00209, EC 1.2.1.104). Catalysed by pyruvate dehydrogenase E1 component subunit alpha: M787_004150; pyruvate dehydrogenase E1 component subunit beta: M787_004145; dihydrolipoyl dehydrogenase: M787_001505; pyruvate dehydrogenase E2 component (dihydrolipoyllysine-residue acetyltransferase): M787_004140.
2-Oxoglutarate => Succinyl-CoA. 2-Oxoglutarate + CoA + NAD+ <=> Succinyl-CoA + CO2 + NADH + H+ (R08549, EC 1.2.1.105). Catalysed by 2-oxoglutarate dehydrogenase E1 component: M787_003865; dihydrolipoyl dehydrogenase: M787_001505; 2-oxoglutarate dehydrogenase E2 component (dihydrolipoamide succinyltransferase): M787_003020, M787_003870.
alpha-D-Glucose 6-phosphate <=> beta-D-Fructose 6-phosphate (R02740, EC 5.3.1.9). Catalysed by glucose-6-phosphate isomerase: M787_000525.

## Modules complete in this genome
Citrate cycle, second carbon oxidation, 2-oxoglutarate => oxaloacetate (M00011)
Glycolysis, core module involving three-carbon compounds (M00002)
Pentose phosphate pathway, oxidative phase, glucose-6P => ribulose-5P (M00006)
Pentose phosphate pathway, non-oxidative phase, fructose-6P => ribose-5P (M00007)
Pyruvate oxidation, pyruvate => acetyl-CoA (M00307)
